Cyanoamino acid metabolism - Burkholderia mallei 2000031063
KEGG pathway bmai00460
Organism: Burkholderia mallei 2000031063 (Prokaryotes > Bacteria > Betaproteobacteria > Burkholderia)
The steps and any description are KEGG's general ones. This genome's genes are matched to them by orthology.
Class: Metabolism > Metabolism of other amino acids

[Reactions]
- L-Asparagine => L-Aspartate. L-Asparagine + H2O <=> L-Aspartate + Ammonia (R00485, EC 3.5.1.1). Catalysed by L-asparaginase: DM57_249; L-asparaginase / beta-aspartyl-peptidase: DM57_09145.
- 3-Cyano-L-alanine => gamma-Glutamyl-beta-cyanoalanine. 3-Cyano-L-alanine + L-Glutamate <=> gamma-Glutamyl-beta-cyanoalanine + H2O (R03970, EC 2.3.2.2). Catalysed by gamma-glutamyltranspeptidase / glutathione hydrolase: DM57_09265, DM57_1892, DM57_2277.
- 3-Aminopropiononitrile => gamma-Glutamyl-beta-aminopropiononitrile. 3-Aminopropiononitrile + L-Glutamate <=> gamma-Glutamyl-beta-aminopropiononitrile + H2O (R03971, EC 2.3.2.2). Catalysed by gamma-glutamyltranspeptidase / glutathione hydrolase: DM57_09265, DM57_1892, DM57_2277.
- Glycine <=> L-Serine. 5,10-Methylenetetrahydrofolate + Glycine + H2O <=> Tetrahydrofolate + L-Serine (R00945, EC 2.1.2.1). Catalysed by glycine hydroxymethyltransferase: glyA (DM57_13160), glyA (DM57_863).
